Metabolic pathways - Pyrodictium delaneyi (part 3 of 4)
KEGG pathway pdl01100
Organism: Pyrodictium delaneyi (Prokaryotes > Archaea > Thermoproteota > Pyrodictium)
Derived from the reference map by orthology, which does not show that the pathway is active here.

## Polyamine biosynthesis, arginine => agmatine => putrescine => spermidine (module M00133, partly present)
4) S-Adenosylmethioninamine + Putrescine <=> Spermidine. S-Adenosylmethioninamine + Putrescine <=> 5'-Methylthioadenosine + Spermidine (R01920, EC 2.5.1.16). Catalysed by spermidine synthase: Pyrde_0018, Pyrde_0598.

## Assimilatory sulfate reduction, sulfate => H2S (module M00176, partly present)
1) Sulfate <=> Adenylyl sulfate. ATP + Sulfate <=> Diphosphate + Adenylyl sulfate (R00529, EC 2.7.7.4). Catalysed by sulfate adenylyltransferase: Pyrde_1957.
2) Adenylyl sulfate <=> 3'-Phosphoadenylyl sulfate. ATP + Adenylyl sulfate <=> ADP + 3'-Phosphoadenylyl sulfate (R00509, EC 2.7.1.25). Catalysed by adenylylsulfate kinase: Pyrde_1960.
3) 3'-Phosphoadenylyl sulfate <=> Sulfite. Thioredoxin + 3'-Phosphoadenylyl sulfate <=> Thioredoxin disulfide + Sulfite + Adenosine 3',5'-bisphosphate (R02021, EC 1.8.4.8). Catalysed by phosphoadenosine phosphosulfate reductase: Pyrde_0808.
4) Sulfite <=> Hydrogen sulfide. Reaction R00858 or R00859. No gene is listed for this step.

## Isoleucine biosynthesis, pyruvate => 2-oxobutanoate (module M00535, partly present)
1) Pyruvate <=> (R)-2-Methylmalate. Reaction R07399. No gene is listed for this step.
2) (R)-2-Methylmalate <=> 2-Methylmaleate. (R)-2-Methylmalate <=> 2-Methylmaleate + H2O (R03896, EC 4.2.1.35). Catalysed by 3-isopropylmalate/(R)-2-methylmalate dehydratase large subunit: Pyrde_1538, Pyrde_1933; 3-isopropylmalate/(R)-2-methylmalate dehydratase small subunit: Pyrde_1537, Pyrde_1926.
3) 2-Methylmaleate <=> D-erythro-3-Methylmalate. 2-Methylmaleate + H2O <=> D-erythro-3-Methylmalate (R03898, EC 4.2.1.35). Catalysed by 3-isopropylmalate/(R)-2-methylmalate dehydratase large subunit: Pyrde_1538, Pyrde_1933; 3-isopropylmalate/(R)-2-methylmalate dehydratase small subunit: Pyrde_1537, Pyrde_1926.
4) D-erythro-3-Methylmalate <=> 2-Oxobutanoate. 2-Oxobutanoate + CO2 + NADH + H+ <=> D-erythro-3-Methylmalate + NAD+ (R00994, EC 1.1.1.85). Catalysed by 3-isopropylmalate dehydrogenase: Pyrde_1932.

## Menaquinone biosynthesis, modified futalosine pathway (module M00931, partly present)
1) Chorismate <=> 3-[(1-Carboxyvinyl)oxy]benzoate. Reaction R10666. No gene is listed for this step.
2) 3-[(1-Carboxyvinyl)oxy]benzoate <=> 6-Amino-6-deoxyfutalosine. S-Adenosyl-L-methionine + 3-[(1-Carboxyvinyl)oxy]benzoate + H2O <=> 6-Amino-6-deoxyfutalosine + L-Methionine + HCO3- (R10667, EC 2.5.1.120). Catalysed by aminodeoxyfutalosine synthase: Pyrde_1749.
3) 6-Amino-6-deoxyfutalosine <=> Dehypoxanthine futalosine. Reaction R10668. No gene is listed for this step.
4) Dehypoxanthine futalosine <=> Cyclic dehypoxanthine futalosine. Dehypoxanthine futalosine + S-Adenosyl-L-methionine <=> Cyclic dehypoxanthine futalosine + 5'-Deoxyadenosine + L-Methionine (R08588, EC 1.21.98.1). Catalysed by cyclic dehypoxanthinyl futalosine synthase: Pyrde_1750.
5) Cyclic dehypoxanthine futalosine <=> 1,4-Dihydroxy-6-naphthoate. Cyclic dehypoxanthine futalosine <=> 1,4-Dihydroxy-6-naphthoate + Glycerone (R08589, EC 4.1.99.29). Catalysed by 5,8-dihydroxy-2-naphthoate synthase: Pyrde_1738.

## UDP-GlcNAc biosynthesis, prokaryotes, Fru-6P => UDP-GlcNAc (module M00909, partly present)
1) D-Fructose 6-phosphate <=> D-Glucosamine 6-phosphate. L-Glutamine + D-Fructose 6-phosphate <=> L-Glutamate + D-Glucosamine 6-phosphate (R00768, EC 2.6.1.16). Catalysed by glutamine---fructose-6-phosphate transaminase (isomerizing): Pyrde_1696.
2) D-Glucosamine 6-phosphate <=> alpha-D-Glucosamine 1-phosphate. Reaction R02060. No gene is listed for this step.
3) alpha-D-Glucosamine 1-phosphate <=> N-Acetyl-alpha-D-glucosamine 1-phosphate. Acetyl-CoA + alpha-D-Glucosamine 1-phosphate <=> CoA + N-Acetyl-alpha-D-glucosamine 1-phosphate (R05332, EC 2.3.1.157). Catalysed by UDP-N-acetylglucosamine diphosphorylase / glucose-1-phosphate thymidylyltransferase / UDP-N-acetylgalactosamine diphosphorylase / glucosamine-1-phosphate N-acetyltransferase / galactosamine-1-phosphate N-acetyltransferase: Pyrde_1774.
4) N-Acetyl-alpha-D-glucosamine 1-phosphate <=> UDP-N-acetyl-alpha-D-glucosamine. UTP + N-Acetyl-alpha-D-glucosamine 1-phosphate <=> Diphosphate + UDP-N-acetyl-alpha-D-glucosamine (R00416, EC 2.7.7.23). Catalysed by UDP-N-acetylglucosamine diphosphorylase / glucose-1-phosphate thymidylyltransferase / UDP-N-acetylgalactosamine diphosphorylase / glucosamine-1-phosphate N-acetyltransferase / galactosamine-1-phosphate N-acetyltransferase: Pyrde_1774.

## Thiamine salvage pathway, HMP/HET => TMP (module M00899, partly present)
1) 5-(2-Hydroxyethyl)-4-methylthiazole <=> 4-Methyl-5-(2-phosphooxyethyl)thiazole. Reaction R04448. No gene is listed for this step.
2) New starting compound: 4-Amino-5-hydroxymethyl-2-methylpyrimidine <=> 4-Amino-2-methyl-5-(phosphooxymethyl)pyrimidine. ATP + 4-Amino-5-hydroxymethyl-2-methylpyrimidine <=> ADP + 4-Amino-2-methyl-5-(phosphooxymethyl)pyrimidine (R03471, EC 2.7.1.49). Catalysed by hydroxymethylpyrimidine kinase / phosphomethylpyrimidine kinase / thiamine-phosphate diphosphorylase: Pyrde_0221.
3) 4-Amino-2-methyl-5-(phosphooxymethyl)pyrimidine <=> 4-Amino-5-hydroxymethyl-2-methylpyrimidine diphosphate. Reaction R04509 (Pyrde_0221), as in step 4 of module M00896.
4) 4-Amino-5-hydroxymethyl-2-methylpyrimidine diphosphate + 4-Methyl-5-(2-phosphooxyethyl)thiazole <=> Thiamin monophosphate. 4-Amino-5-hydroxymethyl-2-methylpyrimidine diphosphate + 4-Methyl-5-(2-phosphooxyethyl)thiazole <=> Diphosphate + Thiamin monophosphate (R03223, EC 2.5.1.3). Catalysed by hydroxymethylpyrimidine kinase / phosphomethylpyrimidine kinase / thiamine-phosphate diphosphorylase: Pyrde_0221.

## UDP-GalNAc biosynthesis, Fru-6P => UDP-GalNAc (module M01002, partly present)
1) D-Fructose 6-phosphate <=> D-Glucosamine 6-phosphate. Reaction R00768 (Pyrde_1696), as in step 1 of module M00909.
2) D-Glucosamine 6-phosphate <=> D-Galactosamine 6-phosphate. Reaction R12220. No gene is listed for this step.
3) D-Galactosamine 6-phosphate <=> alpha-D-Galactosamine 1-phosphate. Reaction R12221. No gene is listed for this step.
4) alpha-D-Galactosamine 1-phosphate <=> N-Acetyl-alpha-D-galactosamine 1-phosphate. Acetyl-CoA + alpha-D-Galactosamine 1-phosphate <=> CoA + N-Acetyl-alpha-D-galactosamine 1-phosphate (R12242, EC 2.3.1.276). Catalysed by UDP-N-acetylglucosamine diphosphorylase / glucose-1-phosphate thymidylyltransferase / UDP-N-acetylgalactosamine diphosphorylase / glucosamine-1-phosphate N-acetyltransferase / galactosamine-1-phosphate N-acetyltransferase: Pyrde_1774.
5) N-Acetyl-alpha-D-galactosamine 1-phosphate <=> UDP-N-acetyl-D-galactosamine. UTP + N-Acetyl-alpha-D-galactosamine 1-phosphate <=> Diphosphate + UDP-N-acetyl-D-galactosamine (R10183, EC 2.7.7.83). Catalysed by UDP-N-acetylglucosamine diphosphorylase / glucose-1-phosphate thymidylyltransferase / UDP-N-acetylgalactosamine diphosphorylase / glucosamine-1-phosphate N-acetyltransferase / galactosamine-1-phosphate N-acetyltransferase: Pyrde_1774.

## Serine biosynthesis, glycerate-3P => serine (module M00020, partly present)
1) 3-Phospho-D-glycerate <=> 3-Phosphonooxypyruvate. 3-Phospho-D-glycerate + NAD+ <=> 3-Phosphonooxypyruvate + NADH + H+ (R01513, EC 1.1.1.95). Catalysed by D-3-phosphoglycerate dehydrogenase / 2-oxoglutarate reductase: Pyrde_1546.
2) 3-Phosphonooxypyruvate <=> O-Phospho-L-serine. Reaction R04173. No gene is listed for this step.
3) O-Phospho-L-serine <=> L-Serine. O-Phospho-L-serine + H2O <=> L-Serine + Orthophosphate (R00582, EC 3.1.3.3). Catalysed by phosphoserine phosphatase: Pyrde_0173.

## Heme biosynthesis, archaea, siroheme => heme (module M00847, partly present)
1) Siroheme <=> 12,18-Didecarboxysiroheme. Reaction R12000. No gene is listed for this step.
2) 12,18-Didecarboxysiroheme <=> Fe-coproporphyrin III (R12001). Catalysed by Fe-coproporphyrin III synthase: Pyrde_0575.
3) Fe-coproporphyrin III <=> Heme. Fe-coproporphyrin III + 2 S-Adenosyl-L-methionine <=> Heme + 2 CO2 + 2 5'-Deoxyadenosine + 2 L-Methionine (R12002, EC 1.3.98.6). Catalysed by AdoMet-dependent heme synthase: Pyrde_0573.

## GDP-Man biosynthesis, Fru-6P => GDP-Man (module M01000, partly present)
1) D-Fructose 6-phosphate <=> D-Mannose 6-phosphate. D-Mannose 6-phosphate <=> D-Fructose 6-phosphate (R00772, EC 5.3.1.8). Catalysed by glucose/mannose-6-phosphate isomerase: Pyrde_0899.
2) D-Mannose 6-phosphate <=> D-Mannose 1-phosphate (R01818, EC 5.4.2.8). Catalysed by phosphomannomutase / phosphoglucomutase: Pyrde_0972.
3) D-Mannose 1-phosphate <=> GDP-mannose. Reaction R00885. No gene is listed for this step.

## Further reactions
Acetoacetyl-[acp] <=> (3R)-3-Hydroxybutanoyl-[acyl-carrier protein]. (3R)-3-Hydroxybutanoyl-[acyl-carrier protein] + NADP+ <=> Acetoacetyl-[acp] + NADPH + H+ (R04533, EC 1.1.1.100). Catalysed by 3-oxoacyl-[acyl-carrier protein] reductase: Pyrde_0037, Pyrde_0391, Pyrde_0497, Pyrde_1323.
3-Oxohexanoyl-[acp] <=> (3R)-3-Hydroxyhexanoyl-[acyl-carrier protein]. (3R)-3-Hydroxyhexanoyl-[acyl-carrier protein] + NADP+ <=> 3-Oxohexanoyl-[acp] + NADPH + H+ (R04953, EC 1.1.1.100). Catalysed by 3-oxoacyl-[acyl-carrier protein] reductase: Pyrde_0037, Pyrde_0391, Pyrde_0497, Pyrde_1323.
3-Oxooctanoyl-[acp] <=> (3R)-3-Hydroxyoctanoyl-[acyl-carrier protein]. (3R)-3-Hydroxyoctanoyl-[acyl-carrier protein] + NADP+ <=> 3-Oxooctanoyl-[acp] + NADPH + H+ (R04536, EC 1.1.1.100). Catalysed by 3-oxoacyl-[acyl-carrier protein] reductase: Pyrde_0037, Pyrde_0391, Pyrde_0497, Pyrde_1323.
3-Oxodecanoyl-[acp] <=> (3R)-3-Hydroxydecanoyl-[acyl-carrier protein]. (3R)-3-Hydroxydecanoyl-[acyl-carrier protein] + NADP+ <=> 3-Oxodecanoyl-[acp] + NADPH (R04534, EC 1.1.1.100). Catalysed by 3-oxoacyl-[acyl-carrier protein] reductase: Pyrde_0037, Pyrde_0391, Pyrde_0497, Pyrde_1323.
3-Oxododecanoyl-[acp] <=> (3R)-3-Hydroxydodecanoyl-[acyl-carrier protein]. (3R)-3-Hydroxydodecanoyl-[acyl-carrier protein] + NADP+ <=> 3-Oxododecanoyl-[acp] + NADPH + H+ (R04964, EC 1.1.1.100). Catalysed by 3-oxoacyl-[acyl-carrier protein] reductase: Pyrde_0037, Pyrde_0391, Pyrde_0497, Pyrde_1323.
3-Oxotetradecanoyl-[acp] <=> (3R)-3-Hydroxytetradecanoyl-[acyl-carrier protein]. (3R)-3-Hydroxytetradecanoyl-[acyl-carrier protein] + NADP+ <=> 3-Oxotetradecanoyl-[acp] + NADPH + H+ (R04566, EC 1.1.1.100). Catalysed by 3-oxoacyl-[acyl-carrier protein] reductase: Pyrde_0037, Pyrde_0391, Pyrde_0497, Pyrde_1323.
3-Oxohexadecanoyl-[acp] <=> (3R)-3-Hydroxypalmitoyl-[acyl-carrier protein]. (3R)-3-Hydroxypalmitoyl-[acyl-carrier protein] + NADP+ <=> 3-Oxohexadecanoyl-[acp] + NADPH + H+ (R04543, EC 1.1.1.100). Catalysed by 3-oxoacyl-[acyl-carrier protein] reductase: Pyrde_0037, Pyrde_0391, Pyrde_0497, Pyrde_1323.
Palmitoyl-CoA <=> trans-Hexadec-2-enoyl-CoA. Palmitoyl-CoA + FAD <=> trans-Hexadec-2-enoyl-CoA + FADH2 (R01279, EC 1.3.8.7). Catalysed by acyl-CoA dehydrogenase: Pyrde_1521.
Tetradecanoyl-CoA <=> trans-Tetradec-2-enoyl-CoA. Tetradecanoyl-CoA + FAD <=> trans-Tetradec-2-enoyl-CoA + FADH2 (R03990, EC 1.3.8.7). Catalysed by acyl-CoA dehydrogenase: Pyrde_1521.
Lauroyl-CoA <=> 2-trans-Dodecenoyl-CoA. Lauroyl-CoA + FAD <=> 2-trans-Dodecenoyl-CoA + FADH2 (R03857, EC 1.3.8.7). Catalysed by acyl-CoA dehydrogenase: Pyrde_1521.
Decanoyl-CoA <=> trans-Dec-2-enoyl-CoA. Decanoyl-CoA + FAD <=> trans-Dec-2-enoyl-CoA + FADH2 (R04754, EC 1.3.8.7). Catalysed by acyl-CoA dehydrogenase: Pyrde_1521.
Octanoyl-CoA <=> trans-Oct-2-enoyl-CoA. Octanoyl-CoA + FAD <=> trans-Oct-2-enoyl-CoA + FADH2 (R03777, EC 1.3.8.7). Catalysed by acyl-CoA dehydrogenase: Pyrde_1521.
Hexanoyl-CoA <=> trans-Hex-2-enoyl-CoA. Hexanoyl-CoA + FAD <=> trans-Hex-2-enoyl-CoA + FADH2 (R04751, EC 1.3.8.7). Catalysed by acyl-CoA dehydrogenase: Pyrde_1521.
3-Oxohexanoyl-CoA <=> Butanoyl-CoA + Acetyl-CoA. Acetyl-CoA + Butanoyl-CoA <=> CoA + 3-Oxohexanoyl-CoA (R01177, EC 2.3.1.9). Catalysed by acetyl-CoA C-acetyltransferase: Pyrde_0240, Pyrde_0426.
Butanoyl-CoA <=> Crotonoyl-CoA. Butanoyl-CoA + FAD <=> FADH2 + Crotonoyl-CoA (R01175, EC 1.3.8.7). Catalysed by acyl-CoA dehydrogenase: Pyrde_1521.
Acetyl-CoA <=> Malonyl-CoA. ATP + Acetyl-CoA + HCO3- <=> ADP + Orthophosphate + Malonyl-CoA (R00742, EC 6.4.1.2). Catalysed by acetyl-CoA carboxylase, biotin carboxylase subunit: Pyrde_1237.
Dolichyl phosphate <=> N-Acetyl-D-glucosaminyldiphosphodolichol. UDP-N-acetyl-alpha-D-glucosamine + Dolichyl phosphate <=> UMP + N-Acetyl-D-glucosaminyldiphosphodolichol (R05969, EC 2.7.8.15). Catalysed by UDP-N-acetylglucosamine--dolichyl-phosphate N-acetylglucosaminephosphotransferase: Pyrde_1936.
2-Oxoglutarate <=> L-Glutamate. L-Glutamate + NADP+ + H2O <=> 2-Oxoglutarate + Ammonia + NADPH + H+ (R00248, EC 1.4.1.13, 1.4.1.3). Catalysed by glutamate dehydrogenase (NAD(P)+): Pyrde_1598; glutamate synthase (NADPH) small chain: Pyrde_1807.
6-(Hydroxymethyl)-7,8-dihydropterin <=> 6-Hydroxymethyl-7,8-dihydropterin diphosphate. ATP + 6-(Hydroxymethyl)-7,8-dihydropterin <=> AMP + 6-Hydroxymethyl-7,8-dihydropterin diphosphate (R03503, EC 2.7.6.3). Catalysed by 2-amino-4-hydroxy-6-hydroxymethyldihydropteridine diphosphokinase: Pyrde_1682.
5'-Methylthioadenosine <=> S-Methyl-5-thio-D-ribose 1-phosphate. 5'-Methylthioadenosine + Orthophosphate <=> Adenine + S-Methyl-5-thio-D-ribose 1-phosphate (R01402, EC 2.4.2.28). Catalysed by 5'-methylthioadenosine phosphorylase: Pyrde_0561, Pyrde_1656.
S-Methyl-5-thio-D-ribose 1-phosphate <=> S-Methyl-5-thio-D-ribulose 1-phosphate (R04420, EC 5.3.1.23). Catalysed by methylthioribose-1-phosphate isomerase: Pyrde_1687.
L-2-Aminoadipate <=> 2-Oxoadipate. L-2-Aminoadipate + 2-Oxoglutarate <=> 2-Oxoadipate + L-Glutamate (R01939, EC 2.6.1.39). Catalysed by 2-aminoadipate transaminase: Pyrde_0142.
Glycine <=> L-Serine. 5,10-Methylenetetrahydrofolate + Glycine + H2O <=> Tetrahydrofolate + L-Serine (R00945, EC 2.1.2.1). Catalysed by glycine hydroxymethyltransferase: Pyrde_1073.
Hydroxypyruvate <=> D-Glycerate. D-Glycerate + NAD+ <=> Hydroxypyruvate + NADH + H+ (R01388, EC 1.1.1.26). Catalysed by glyoxylate reductase: Pyrde_1597.
D-Glycerate <=> 2-Phospho-D-glycerate. D-Glycerate + ATP <=> 2-Phospho-D-glycerate + ADP (R08572, EC 2.7.1.165). Catalysed by glycerate 2-kinase: Pyrde_0332.
alpha-D-Glucose 6-phosphate <=> beta-D-Glucose 6-phosphate (R02739, EC 5.3.1.9). Catalysed by glucose/mannose-6-phosphate isomerase: Pyrde_0899.
L-Glutamate <=> L-Glutamyl-tRNA(Glu). tRNA(Glu) + L-Glutamate + ATP <=> L-Glutamyl-tRNA(Glu) + Diphosphate + AMP (R05578, EC 6.1.1.17). Catalysed by glutamyl-tRNA synthetase: Pyrde_2019.
2-Phosphoglycolate <=> Glycolate. 2-Phosphoglycolate + H2O <=> Glycolate + Orthophosphate (R01334, EC 3.1.3.18). Catalysed by phosphoglycolate phosphatase: Pyrde_1508.
Glyoxylate + L-Glutamate <=> 2-Oxoglutarate + Glycine. Glycine + 2-Oxoglutarate <=> Glyoxylate + L-Glutamate (R00372, EC 2.6.1.-). Catalysed by 2-aminoadipate transaminase: Pyrde_0142.
Glyoxylate <=> Glycine. L-Alanine + Glyoxylate <=> Pyruvate + Glycine (R00369, EC 2.6.1.-). Catalysed by 2-aminoadipate transaminase: Pyrde_0142.
3-Ketoglutaryl-[acp] methyl ester <=> 3-Hydroxyglutaryl-[acp] methyl ester. 3-Ketoglutaryl-[acp] methyl ester + NADPH + H+ <=> 3-Hydroxyglutaryl-[acp] methyl ester + NADP+ (R10116, EC 1.1.1.100). Catalysed by 3-oxoacyl-[acyl-carrier protein] reductase: Pyrde_0037, Pyrde_0391, Pyrde_0497, Pyrde_1323.
3-Ketopimeloyl-[acp] methyl ester <=> 3-Hydroxypimeloyl-[acp] methyl ester. 3-Ketopimeloyl-[acp] methyl ester + NADPH + H+ <=> 3-Hydroxypimeloyl-[acp] methyl ester + NADP+ (R10120, EC 1.1.1.100). Catalysed by 3-oxoacyl-[acyl-carrier protein] reductase: Pyrde_0037, Pyrde_0391, Pyrde_0497, Pyrde_1323.
Adenylyl-[sulfur-carrier protein] <=> Thiocarboxy-[sulfur-carrier protein]. [Enzyme]-S-sulfanylcysteine + Adenylyl-[sulfur-carrier protein] + Reduced acceptor <=> AMP + Thiocarboxy-[sulfur-carrier protein] + [Enzyme]-cysteine + Acceptor (R07461, EC 2.8.1.4). Catalysed by tRNA uracil 4-sulfurtransferase: Pyrde_1998.
Demethylmenaquinol <=> Menaquinol. Demethylmenaquinol + S-Adenosyl-L-methionine <=> Menaquinol + S-Adenosyl-L-homocysteine (R09736, EC 2.1.1.163). Catalysed by demethylmenaquinone methyltransferase / 2-methoxy-6-polyprenyl-1,4-benzoquinol methylase: Pyrde_0580.
4-Hydroxybenzoate + all-trans-Polyprenyl diphosphate <=> 4-Hydroxy-3-polyprenylbenzoate. all-trans-Polyprenyl diphosphate + 4-Hydroxybenzoate <=> 4-Hydroxy-3-polyprenylbenzoate + Diphosphate (R05000, EC 2.5.1.39). Catalysed by 4-hydroxybenzoate polyprenyltransferase: Pyrde_1732.
4-Hydroxy-3-polyprenylbenzoate <=> 2-Polyprenylphenol. 2-Polyprenylphenol + CO2 <=> 4-Hydroxy-3-polyprenylbenzoate (R04985, EC 4.1.1.98). Catalysed by 4-hydroxy-3-polyprenylbenzoate decarboxylase: Pyrde_1731; flavin prenyltransferase: Pyrde_0581.
2-Methoxy-6-all-trans-polyprenyl-1,4-benzoquinol <=> 5-Methoxy-2-methyl-3-(all-trans-polyprenyl)benzene-1,4-diol. S-Adenosyl-L-methionine + 2-Methoxy-6-all-trans-polyprenyl-1,4-benzoquinol <=> S-Adenosyl-L-homocysteine + 5-Methoxy-2-methyl-3-(all-trans-polyprenyl)benzene-1,4-diol (R09737, EC 2.1.1.201). Catalysed by demethylmenaquinone methyltransferase / 2-methoxy-6-polyprenyl-1,4-benzoquinol methylase: Pyrde_0580.
N-Succinyl-LL-2,6-diaminoheptanedioate <=> LL-2,6-Diaminoheptanedioate. N-Succinyl-LL-2,6-diaminoheptanedioate + H2O <=> Succinate + LL-2,6-Diaminoheptanedioate (R02734, EC 3.5.1.18). Catalysed by succinyl-diaminopimelate desuccinylase: Pyrde_0675, Pyrde_1767.
Cob(II)yrinate a,c diamide <=> Adenosyl cobyrinate a,c diamide. 2 ATP + 2 Cob(II)yrinate a,c diamide + [Reduced NADPH---hemoprotein reductase] <=> 2 Triphosphate + 2 Adenosyl cobyrinate a,c diamide + [Oxidized NADPH---hemoprotein reductase] (R12184, EC 2.5.1.17). Catalysed by cob(I)alamin adenosyltransferase: Pyrde_0281, Pyrde_1712.
Adenosyl cobyrinate hexaamide <=> Adenosyl cobinamide. ATP + Adenosyl cobyrinate hexaamide + (R)-1-Aminopropan-2-ol <=> ADP + Orthophosphate + Adenosyl cobinamide (R07302, EC 6.3.1.10). Catalysed by adenosylcobinamide-phosphate synthase: Pyrde_1487.
Adenosyl cobyrinate hexaamide <=> Adenosyl cobinamide phosphate. Adenosyl cobyrinate hexaamide + D-1-Aminopropan-2-ol O-phosphate + ATP <=> Adenosyl cobinamide phosphate + ADP + Orthophosphate (R06529, EC 6.3.1.10). Catalysed by adenosylcobinamide-phosphate synthase: Pyrde_1487.
Adenosyl cobinamide phosphate <=> Adenosine-GDP-cobinamide. Adenosyl cobinamide phosphate + GTP <=> Adenosine-GDP-cobinamide + Diphosphate (R05222, EC 2.7.7.62). Catalysed by adenosylcobinamide-phosphate guanylyltransferase: Pyrde_1490.
Adenosine-GDP-cobinamide + alpha-Ribazole <=> Cobamide coenzyme. Cobamide coenzyme + GMP <=> Adenosine-GDP-cobinamide + alpha-Ribazole (R05223, EC 2.7.8.26). Catalysed by adenosylcobinamide-GDP ribazoletransferase: Pyrde_1488.
3-Methylbutanoyl-CoA <=> 3-Methylcrotonyl-CoA. 3-Methylbutanoyl-CoA + FAD <=> 3-Methylcrotonyl-CoA + FADH2 (R04095, EC 1.3.8.7). Catalysed by acyl-CoA dehydrogenase: Pyrde_1521.
Oxaloacetate <=> L-Aspartate. L-Aspartate + 2-Oxoglutarate <=> Oxaloacetate + L-Glutamate (R00355, EC 2.6.1.1). Catalysed by aspartate aminotransferase: Pyrde_0918.
Coenzyme M 7-mercaptoheptanoylthreonine-phosphate heterodisulfide <=> Coenzyme B + Coenzyme M. Coenzyme B + Coenzyme M + 2 Reduced ferredoxin + 2 H+ <=> Coenzyme M 7-mercaptoheptanoylthreonine-phosphate heterodisulfide + 2 Oxidized ferredoxin + 2 Hydrogen (R11943, EC 1.8.98.5). Catalysed by F420-non-reducing hydrogenase large subunit: Pyrde_1299; F420-non-reducing hydrogenase small subunit: Pyrde_1298.
Indoleglycerol phosphate <=> Indole. Indoleglycerol phosphate <=> Indole + D-Glyceraldehyde 3-phosphate (R02340, EC 4.2.1.20). Catalysed by tryptophan synthase alpha chain: Pyrde_0939; tryptophan synthase beta chain: Pyrde_0483, Pyrde_0938.
Nitric oxide <=> Nitrous oxide. 2 Nitric oxide + 2 Ferrocytochrome c + 2 H+ <=> Nitrous oxide + 2 Ferricytochrome c + H2O (R00294, EC 1.7.2.5). Catalysed by nitric oxide reductase subunit B: Pyrde_1307.
Acetate <=> Acetyl-CoA. ATP + Acetate + CoA <=> AMP + Diphosphate + Acetyl-CoA (R00235, EC 6.2.1.1). Catalysed by acetyl-CoA synthetase: Pyrde_0366.
IMP <=> Inosine. IMP + H2O <=> Inosine + Orthophosphate (R01126, EC 3.1.3.5). Catalysed by 5'/3'-nucleotidase: Pyrde_0970.
AMP <=> Adenosine. AMP + H2O <=> Adenosine + Orthophosphate (R00183, EC 3.1.3.5). Catalysed by 5'/3'-nucleotidase: Pyrde_0970.
7,8-Dihydroneopterin 3'-triphosphate <=> 6-Pyruvoyltetrahydropterin. 7,8-Dihydroneopterin 3'-triphosphate <=> 6-Pyruvoyltetrahydropterin + Triphosphate (R04286, EC 4.2.3.12). Catalysed by 6-pyruvoyltetrahydropterin/6-carboxytetrahydropterin synthase: Pyrde_1466, Pyrde_1592.
L-Tyrosine <=> Tyramine. L-Tyrosine <=> Tyramine + CO2 (R00736, EC 4.1.1.25). Catalysed by tyrosine decarboxylase / aspartate 1-decarboxylase: Pyrde_1453.
Ammonia <=> L-Glutamine. ATP + L-Glutamate + Ammonia <=> ADP + Orthophosphate + L-Glutamine (R00253, EC 6.3.1.2). Catalysed by glutamine synthetase: Pyrde_1133.
D-Glyceraldehyde <=> D-Glycerate. D-Glyceraldehyde + H2O + Oxidized ferredoxin <=> D-Glycerate + H+ + Reduced ferredoxin (R08571, EC 1.2.7.5). Catalysed by aldehyde:ferredoxin oxidoreductase: Pyrde_0326, Pyrde_1440, Pyrde_1747.
L-Aspartate <=> beta-Alanine. L-Aspartate <=> beta-Alanine + CO2 (R00489, EC 4.1.1.11). Catalysed by tyrosine decarboxylase / aspartate 1-decarboxylase: Pyrde_1453.
Reduced FMN <=> FMN. Reduced FMN + NAD+ <=> FMN + NADH + H+ (R05705, EC 1.5.1.39). Catalysed by FMN reductase [NAD(P)H]: Pyrde_1861.
D-Glucose 1-phosphate <=> dTDP-glucose. dTTP + D-Glucose 1-phosphate <=> Diphosphate + dTDP-glucose (R02328, EC 2.7.7.24). Catalysed by glucose-1-phosphate thymidylyltransferase: Pyrde_1695; UDP-N-acetylglucosamine diphosphorylase / glucose-1-phosphate thymidylyltransferase / UDP-N-acetylgalactosamine diphosphorylase / glucosamine-1-phosphate N-acetyltransferase / galactosamine-1-phosphate N-acetyltransferase: Pyrde_1774.
1D-myo-Inositol 3-phosphate <=> myo-Inositol. 1D-myo-Inositol 3-phosphate + H2O <=> myo-Inositol + Orthophosphate (R01187, EC 3.1.3.25). Catalysed by myo-inositol-1(or 4)-monophosphatase: Pyrde_1309.
(S)-1-Pyrroline-5-carboxylate <=> L-Proline. L-Proline + NADP+ <=> (S)-1-Pyrroline-5-carboxylate + NADPH + H+ (R01251, EC 1.5.1.2). Catalysed by pyrroline-5-carboxylate reductase: Pyrde_0147.
UDP-alpha-D-galactose <=> UDP-glucose. UDP-glucose <=> UDP-alpha-D-galactose (R00291, EC 5.1.3.2). Catalysed by UDP-glucose 4-epimerase: Pyrde_1945.
(S)-1-Pyrroline-5-carboxylate <=> L-Proline. L-Proline + NAD+ <=> (S)-1-Pyrroline-5-carboxylate + NADH + H+ (R01248, EC 1.5.1.2). Catalysed by pyrroline-5-carboxylate reductase: Pyrde_0147.
GMP <=> Guanosine. GMP + H2O <=> Guanosine + Orthophosphate (R01227, EC 3.1.3.5). Catalysed by 5'/3'-nucleotidase: Pyrde_0970.
4-Aminobutanoate <=> Succinate semialdehyde. 4-Aminobutanoate + 2-Oxoglutarate <=> Succinate semialdehyde + L-Glutamate (R01648, EC 2.6.1.19). Catalysed by 4-aminobutyrate aminotransferase: Pyrde_1611.
alpha-D-Glucose 6-phosphate <=> D-Glucose 1-phosphate. D-Glucose 1-phosphate <=> alpha-D-Glucose 6-phosphate (R00959, EC 5.4.2.2). Catalysed by phosphomannomutase / phosphoglucomutase: Pyrde_0972.
L-Arogenate <=> L-Phenylalanine. L-Arogenate <=> L-Phenylalanine + H2O + CO2 (R00691, EC 4.2.1.51). Catalysed by chorismate mutase / prephenate dehydratase: Pyrde_1468.
O-Acetyl-L-serine + Hydrogen sulfide <=> L-Cysteine. O-Acetyl-L-serine + Hydrogen sulfide <=> L-Cysteine + Acetate (R00897, EC 2.5.1.47, 2.5.1.65). Catalysed by cysteine synthase: Pyrde_0662; cysteine synthase / O-phosphoserine sulfhydrylase / cystathionine beta-synthase: Pyrde_0768.
D-Glucose 1-phosphate <=> D-Glucose 6-phosphate (R08639, EC 5.4.2.2). Catalysed by phosphomannomutase / phosphoglucomutase: Pyrde_0972.
Hexadecanoic acid <=> Palmitoyl-CoA. ATP + Hexadecanoic acid + CoA <=> AMP + Palmitoyl-CoA + Diphosphate (R01280, EC 6.2.1.3). Catalysed by long-chain-fatty-acid---CoA ligase: Pyrde_0208, Pyrde_0210, Pyrde_0428.
Ubiquinone + NADH + H+ => Ubiquinol + NAD+. Ubiquinone + NADH + H+ + 4 H+ <=> Ubiquinol + NAD+ + 4 H+ (R11945, EC 7.1.1.2). Catalysed by NADH-quinone oxidoreductase subunit A: Pyrde_1472; NADH-quinone oxidoreductase subunit B: Pyrde_1473; NADH-quinone oxidoreductase subunit C: Pyrde_1474; NADH-quinone oxidoreductase subunit D: Pyrde_1475; NADH-quinone oxidoreductase subunit H: Pyrde_1531; NADH-quinone oxidoreductase subunit I: Pyrde_1477; NADH-quinone oxidoreductase subunit J: Pyrde_1478; NADH-quinone oxidoreductase subunit K: Pyrde_1479, Pyrde_1529; NADH-quinone oxidoreductase subunit L: Pyrde_1481, Pyrde_1528; NADH-quinone oxidoreductase subunit M: Pyrde_1480, Pyrde_1526; NADH-quinone oxidoreductase subunit N: Pyrde_1482, Pyrde_1527.
D-Ribose 5-phosphate <=> 5-Phospho-alpha-D-ribose 1-diphosphate. ATP + D-Ribose 5-phosphate <=> AMP + 5-Phospho-alpha-D-ribose 1-diphosphate (R01049, EC 2.7.6.1). Catalysed by ribose-phosphate pyrophosphokinase: Pyrde_0280.
(Glc)3 (GlcNAc)2 (Man)9 (PP-Dol)1 + Protein asparagine <=> Dolichyl diphosphate + (Glc)3 (GlcNAc)2 (Man)9 (Asn)1. Protein asparagine + G00008 <=> Dolichyl diphosphate + G00009 (R05976, EC 2.4.99.18). Catalysed by dolichyl-diphosphooligosaccharide---protein glycosyltransferase: Pyrde_1121.
ADP + Orthophosphate <=> ATP + H2O. ATP + H2O <=> ADP + Orthophosphate (R00086, EC 3.6.1.15). Catalysed by nucleoside-triphosphatase: Pyrde_1635.
D-Ribose 5-phosphate + D-Glyceraldehyde 3-phosphate + L-Glutamine <=> Pyridoxal phosphate. D-Ribose 5-phosphate + D-Glyceraldehyde 3-phosphate + L-Glutamine <=> Pyridoxal phosphate + L-Glutamate + 3 H2O + Orthophosphate (R10089, EC 4.3.3.6). Catalysed by pyridoxal 5'-phosphate synthase pdxS subunit: Pyrde_0407; pyridoxal 5'-phosphate synthase pdxT subunit: Pyrde_0406.
2-Oxoadipate <=> Glutaryl-CoA. 2-Oxoadipate + CoA + NAD+ <=> Glutaryl-CoA + CO2 + NADH + H+ (R01933, EC 1.2.1.-). Catalysed by dihydrolipoyl dehydrogenase: Pyrde_0940.
3-Oxostearoyl-[acp] <=> (3R)-3-Hydroxyoctadecanoyl-[acyl-carrier protein]. 3-Oxostearoyl-[acp] + NADPH + H+ <=> (3R)-3-Hydroxyoctadecanoyl-[acyl-carrier protein] + NADP+ (R07763, EC 1.1.1.100). Catalysed by 3-oxoacyl-[acyl-carrier protein] reductase: Pyrde_0037, Pyrde_0391, Pyrde_0497, Pyrde_1323.
Octanoic acid <=> [Lipoyl-carrier protein E2]-N6-octanoyl-L-lysine. ATP + Octanoic acid + Lipoyl-carrier protein E2 <=> [Lipoyl-carrier protein E2]-N6-octanoyl-L-lysine + AMP + Diphosphate (R12429, EC 6.3.1.20). Catalysed by lipoate---protein ligase: Pyrde_1319.
3-Oxopropanoate <=> beta-Alanine. beta-Alanine + 2-Oxoglutarate <=> 3-Oxopropanoate + L-Glutamate (R00908, EC 2.6.1.19). Catalysed by 4-aminobutyrate aminotransferase: Pyrde_1611.
L-Glutamate <=> L-Glutamine. L-Glutamine + H2O <=> L-Glutamate + Ammonia (R00256, EC 3.5.1.2, 6.3.5.5). Catalysed by carbamoyl-phosphate synthase large subunit: Pyrde_0371; carbamoyl-phosphate synthase small subunit: Pyrde_0372; phosphoribosylformylglycinamidine synthase subunit PurQ / glutaminase: Pyrde_1433.
2-Oxoglutarate <=> L-Glutamate. 2 L-Glutamate + NADP+ <=> L-Glutamine + 2-Oxoglutarate + NADPH + H+ (R00114, EC 1.4.1.13). Catalysed by glutamate synthase (NADPH) small chain: Pyrde_1807.
2-Oxoglutarate <=> L-Glutamate. L-Glutamate + NAD+ + H2O <=> 2-Oxoglutarate + Ammonia + NADH + H+ (R00243, EC 1.4.1.3). Catalysed by glutamate dehydrogenase (NAD(P)+): Pyrde_1598.
(4R)-4-Hydroxy-2-oxoglutarate <=> L-erythro-4-Hydroxyglutamate. L-erythro-4-Hydroxyglutamate + 2-Oxoglutarate <=> (4R)-4-Hydroxy-2-oxoglutarate + L-Glutamate (R05052, EC 2.6.1.1). Catalysed by aspartate aminotransferase: Pyrde_0918.
Ammonia <=> Hydroxylamine. Ammonia + NAD+ + H2O <=> Hydroxylamine + NADH + H+ (R00143, EC 1.7.99.1). Catalysed by hydroxylamine reductase: Pyrde_0337.
Ammonia <=> Carbamoyl phosphate. ATP + Ammonia + HCO3- <=> ADP + Carbamoyl phosphate + H2O (R00150, EC 2.7.2.2). Catalysed by carbamate kinase: Pyrde_1827.
Acetate <=> Acetyl-CoA. ATP + Acetate + CoA <=> ADP + Acetyl-CoA + Orthophosphate (R00229, EC 6.2.1.13). Catalysed by acetate---CoA ligase (ADP-forming) subunit alpha: Pyrde_1729; acetate---CoA ligase (ADP-forming) subunit beta: Pyrde_0750.
Acetate <=> Acetyl adenylate. ATP + Acetate <=> Diphosphate + Acetyl adenylate (R00316, EC 6.2.1.1). Catalysed by acetyl-CoA synthetase: Pyrde_0366.
